combine_halo_meta100_iML1515_gap_fill_with_core_biomass_without_missing_genes (Halo-GEM): Pentose Phosphate Pathway
Organism: an organism that the file does not name
8 reactions and 7 genes.

1. 6-phosphogluconate dehydratase (PGLUCONDEHYDRAT-RXN), EC 4.2.1.12
   D-gluconate 6-phosphate → 2-dehydro-3-deoxy-D-gluconate 6-phosphate + H2O  (cytosol)
   Genes: g3434

2. 2-dehydro-3-deoxy-phosphogluconate aldolase (KDPGALDOL-RXN), EC 4.1.2.14, 4.1.2.55
   2-dehydro-3-deoxy-D-gluconate 6-phosphate → D-glyceraldehyde 3-phosphate + pyruvate  (cytosol)
   Genes: g3429

3. Transaldolase (TRANSALDOL-RXN), EC 2.2.1.2
   Sedoheptulose7-phosphate + D-glyceraldehyde 3-phosphate ⇌ D-erythrose 4-phosphate + beta-D-fructofuranose 6-phosphate  (cytosol)
   Genes: g3263

4. Transketolase (2TRANSKETO-RXN), EC 2.2.1.1
   D-erythrose 4-phosphate + D-xylulose 5-phosphate ⇌ beta-D-fructofuranose 6-phosphate + D-glyceraldehyde 3-phosphate  (cytosol)
   Genes: g1982

5. Transketolase (TKT1), EC 2.2.1.1
   Alpha-D-Ribose 5-phosphate + D-xylulose 5-phosphate ⇌ Sedoheptulose7-phosphate + D-glyceraldehyde 3-phosphate  (cytosol)
   Genes: g1982

6. Glucose 6-phosphate dehydrogenase (GLU6PDEHYDROG-RXN), EC 1.1.1.363, 1.1.1.49
   D-glucose-6-phosphate + NADP+ ⇌ 6-phospho D-glucono-1,5-lactone + NADPH + H+  (cytosol)
   Genes: g3427

7. Ribose-5-phosphate isomerase (RPI), EC 5.3.1.6
   Alpha-D-Ribose 5-phosphate ⇌ D-ribulose 5-phosphate  (cytosol)
   Genes: g1947

8. Ribulose 5-phosphate 3-epimerase (RIBULP3EPIM-RXN), EC 5.1.3.1
   D-ribulose 5-phosphate ⇌ D-xylulose 5-phosphate  (cytosol)
   Genes: g3197

Genes: g3429, g3197, g3263, g1982, g3434, g3427, g1947